84023.0 (lanl/friendlyNets): Fructose and mannose metabolism
Organism: Clostridium autoethanogenum
10 reactions and 9 genes.
The model file names no subsystems; reactions are grouped by the subsystem or pathway that their identifiers have in BiGG, VMH, KEGG or MetaCyc, so a group may be only a fragment of its pathway.

- ATP + D-fructose-1-phosphate → ADP + H+ + D-fructose-1,6-bisphosphate in the cytosol. ATP:D-fructose-1-phosphate 6-phosphotransferase (EC 2.7.1.56), encoded by WP_013238713.1.
- D-fructose-1-phosphate ⇌ D-Glyceraldehyde + Glycerone-phosphate in the cytosol. D-Fructose 1-phosphate D-glyceraldehyde-3-phosphate-lyase (EC 4.1.2.13), encoded by WP_023162571.1.
- L-Rhamnulose 1-phosphate ⇌ L-Lactaldehyde + Glycerone-phosphate in the cytosol. L-Rhamnulose-1-phosphate lactaldehyde-lyase (EC 4.1.2.19), encoded by WP_029170184.1.
- L-Rhamnose ⇌ L-Rhamnulose in the cytosol. L-Rhamnose ketol-isomerase (EC 5.3.1.14), encoded by WP_013240824.1.
- L-Rhamnulose + ATP → L-Rhamnulose 1-phosphate + ADP + H+ in the cytosol. ATP:L-rhamnulose 1-phosphotransferase (EC 2.7.1.5), encoded by WP_013240825.1.
- beta-L-Rhamnose ⇌ L-Rhamnulose in the cytosol. L-Rhamnose ketol-isomerase (EC 5.3.1.14), encoded by WP_013240824.1.
- alpha-L-Rhamnose ⇌ L-Rhamnulose in the cytosol. L-Rhamnose ketol-isomerase (EC 5.3.1.14), encoded by WP_013240824.1.
- D-mannose-6-phosphate ⇌ D-Mannose1-phosphate in the cytosol. D-Mannose 6-phosphate 1,6-phosphomutase (EC 5.4.2.8), encoded by WP_013239544.1.
- GTP + D-Mannose1-phosphate → GDP-mannose + PPi in the cytosol. GTP:alpha-D-mannose-1-phosphate guanylyltransferase (EC 2.7.7.13), encoded by WP_023162734.1 or WP_013236883.1 or WP_013237236.1.
- GDP + D-Mannose1-phosphate → Phosphate + GDP-mannose in the cytosol. GDP:D-mannose-1-phosphate guanylyltransferase (EC 2.7.7.22), encoded by WP_023162734.1 or WP_013236883.1 or WP_013237236.1.